One subsystem of Lactobacillus aviarius strain UMNLAv7 (Tjmoutinho/Lactobacillus), a genome-scale metabolic model of Ligilactobacillus aviarius: 3 reactions and 2 genes.
The model file names no subsystems; reactions are grouped by the subsystem or pathway that their identifiers have in BiGG, VMH, KEGG or MetaCyc, so a group may be only a fragment of its pathway.

1. Thiamin hydrolase, EC 3.5.99.2
   H2O + Thiamin → H+ + Toxopyrimidine + 4-Methyl-5--2-hydroxyethyl-thiazole  (cytosol)
   Genes: 1606__SBML_DOT8SBML_DOT__peg_._546

2. ATP:thiamin-phosphate phosphotransferase, EC 2.7.4.16
   ATP + H+ + Thiamine phosphate ⇌ ADP + TPP  (cytosol)
   Genes: 1606__SBML_DOT8SBML_DOT__peg_._593

3. ATP:thiamine diphosphotransferase, EC 2.7.6.2
   ATP + Thiamin → AMP + TPP + H+  (cytosol)

Subsystem: Thiamine metabolism